Path2Models BMID000000141256: Nicotinate and nicotinamide metabolism
Organism: Burkholderia sp. CCGE1001
20 reactions and 42 genes.
The model assigns no subsystems; reactions are grouped by the KEGG pathway of their KEGG reaction, so a group may be only a fragment of its pathway. Arrows are two-way because the pipeline did not curate directions.

1. L-aspartate:NADP+ oxidoreductase (deaminating) (MNXR60407_i), EC 1.4.1.21
   H(+) + H(+) + Iminoaspartate + NADPH <=> L-aspartate(1-) + NADP(+)  (intracellular)
   Genes: BC1001_4727 or BC1001_2797

2. L-aspartate:NAD+ oxidoreductase (deaminating) (MNXR55081_i), EC 1.4.1.21
   H(+) + H(+) + NADH(2-) + Iminoaspartate <=> L-aspartate(1-) + NAD(+)  (intracellular)
   Genes: BC1001_4727 or BC1001_2797

3. L-aspartate:oxygen oxidoreductase (MNXR55085_i), EC 1.4.3.16
   H(+) + hydrogen peroxide + Iminoaspartate <=> dioxygen + L-aspartate(1-)  (intracellular)
   Genes: BC1001_2797 or BC1001_4727 or MetaCyc_GI28_2846_MONOMER or MetaCyc_GI28_2243_MONOMER

4. Deamido-NAD+:L-glutamine amido-ligase (AMP-forming) (MNXR33034_i), EC 6.3.1.5, 6.3.5.1
   H2O + ATP + deamido-NAD(2-) + L-glutamine zwitterion <=> H(+) + diphosphate(3-) + AMP + NAD(+) + L-glutamate  (intracellular)
   Genes: BC1001_0864 or BC1001_5380 or BC1001_5488 or MetaCyc_GI28_871_MONOMER

5. deamido-NAD+:ammonia ligase (AMP-forming) (MNXR3769_i), EC 6.3.1.5, 6.3.5.1
   H(+) + diphosphate(3-) + AMP + NAD(+) <=> NH4(+) + ATP + deamido-NAD(2-)  (intracellular)
   Genes: BC1001_5488 or BC1001_0864 or BC1001_5380 or MetaCyc_GI28_5455_MONOMER or MetaCyc_GI28_5563_MONOMER or MetaCyc_GI28_871_MONOMER

6. ATP:nicotinamide-nucleotide adenylyltransferase (MNXR3836_i), EC 2.7.7.1, 2.7.7.18
   H(+) + nicotinate beta-D-ribonucleotide + ATP <=> diphosphate(3-) + deamido-NAD(2-)  (intracellular)
   Genes: BC1001_1037 or MetaCyc_GI28_1045_MONOMER

7. Nicotinate-nucleotide:pyrophosphate phosphoribosyltransferase (carboxylating) (MNXR55770_i), EC 2.4.2.19
   2 H(+) + 5-phosphoribosyl diphosphate + quinolinate(2-) <=> diphosphate(3-) + CO(2) + nicotinate beta-D-ribonucleotide  (intracellular)
   Genes: BC1001_2798 or MetaCyc_GI28_2847_MONOMER

8. Nicotinate D-ribonucleotide phosphohydrolase (MNXR3870_i), EC 3.1.3.5
   nicotinate beta-D-ribonucleotide + H2O <=> beta-D-ribosylnicotinate + phosphate  (intracellular)
   Genes: BC1001_0353 or BC1001_1801

9. Nicotinate D-ribonucleotide:diphosphate phosphoribosyltransferase (MNXR55749_i), EC 2.4.2.11
   H(+) + nicotinate + 5-phosphoribosyl diphosphate <=> diphosphate(3-) + nicotinate beta-D-ribonucleotide  (intracellular)
   Genes: BC1001_2569 or BC1001_3724 or MetaCyc_GI28_2609_MONOMER

10. ATP:nicotinamide-nucleotide adenylyltransferase (MNXR3827_i), EC 2.7.7.1, 2.7.7.18
   H(+) + ATP + beta-nicotinamide D-ribonucleotide <=> diphosphate(3-) + NAD(+)  (intracellular)
   Genes: BC1001_1037

11. ATP:NAD+ 2'-phosphotransferase (MNXR3759_i), EC 2.7.1.23
   H(+) + NADP(+) + ADP <=> ATP + NAD(+)  (intracellular)
   Genes: BC1001_0445 or BC1001_0402 or BC1001_0403 or BC1001_0404 or BC1001_5186 or MetaCyc_GI28_449_MONOMER

12. NADPH:NAD+ oxidoreductase (MNXR3771_i), EC 1.6.1.1, 1.6.1.2
   NADPH + NAD(+) <=> NADH(2-) + NADP(+)  (intracellular)
   Genes: BC1001_0402 or BC1001_0403 or BC1001_0404 or BC1001_5186 or BC1001_0445 or MetaCyc_GI28_5261_MONOMER or MetaCyc_GI28_407_MONOMER or MetaCyc_GI28_406_MONOMER or MetaCyc_GI28_408_MONOMER

13. NADP+ 2'-phosphohydrolase (MNXR3767_i), EC 3.1.3.-
   H2O + NADP(+) <=> NAD(+) + phosphate  (intracellular)

14. NAD+ phosphohydrolase (MNXR3745_i), EC 3.6.1.22, 3.6.1.9, 6.5.1.2
   H2O + NAD(+) <=> 2 H(+) + AMP + beta-nicotinamide D-ribonucleotide  (intracellular)
   Genes: MetaCyc_GI28_3953_MONOMER

15. Nicotinamide ribonucleotide phosphohydrolase (MNXR15016_i), EC 3.1.3.5
   H2O + beta-nicotinamide D-ribonucleotide <=> beta-nicotinamide D-riboside + phosphate  (intracellular)
   Genes: BC1001_0353 or BC1001_1801 or MetaCyc_GI28_357_MONOMER

16. nicotinamide-D-ribonucleotide:diphosphate phospho-alpha-D-ribosyltransferase (MNXR55769_i), EC 2.4.2.12
   H(+) + nicotinamide + 5-phosphoribosyl diphosphate <=> diphosphate(3-) + beta-nicotinamide D-ribonucleotide  (intracellular)
   Genes: MetaCyc_GI28_3792_MONOMER

17. 6-oxo-1,4,5,6-tetrahydronicotinate amidohydrolase (MNXR8773_i), EC 3.5.2.18
   2 H2O + 1,4,5,6-tetrahydro-6-oxonicotinate <=> NH4(+) + 2-formylglutarate(2-)  (intracellular)
   Genes: BC1001_4282

18. Nicotinamide amidohydrolase (MNXR3835_i), EC 3.5.1.19
   H2O + nicotinamide <=> NH4(+) + nicotinate  (intracellular)
   Genes: MetaCyc_GI28_3949_MONOMER or MetaCyc_GI28_4238_MONOMER or MetaCyc_GI28_6114_MONOMER or MetaCyc_GI28_121_MONOMER or MetaCyc_GI28_2053_MONOMER or MetaCyc_GI28_2710_MONOMER

19. glycerone phosphate:iminosuccinate alkyltransferase (cyclizing) (MNXR55871_i), EC 2.5.1.72
   Iminoaspartate + glycerone phosphate <=> 2 H2O + quinolinate(2-) + phosphate  (intracellular)
   Genes: BC1001_2799 or MetaCyc_GI28_2848_MONOMER

20. 1,4,5,6-Tetrahydro-6-oxonicotinate:ferredoxin oxidoreductase (MNXR7267_i), EC 1.3.7.1
   reduced ferredoxin + 6-hydroxynicotinate <=> oxidized ferredoxin + 1,4,5,6-tetrahydro-6-oxonicotinate  (intracellular)
   Genes: MetaCyc_GI28_4357_MONOMER

Genes: BC1001_4282, BC1001_4727, BC1001_2797, MetaCyc_GI28_2846_MONOMER, MetaCyc_GI28_2243_MONOMER, BC1001_2799, MetaCyc_GI28_2848_MONOMER, BC1001_2798, MetaCyc_GI28_2847_MONOMER, BC1001_0353, BC1001_1801, BC1001_1037, MetaCyc_GI28_1045_MONOMER, BC1001_0864, BC1001_5380, BC1001_5488, MetaCyc_GI28_871_MONOMER, MetaCyc_GI28_5455_MONOMER, MetaCyc_GI28_5563_MONOMER, BC1001_2569, BC1001_3724, MetaCyc_GI28_2609_MONOMER, MetaCyc_GI28_357_MONOMER, BC1001_0445, BC1001_0402, BC1001_0403, BC1001_0404, BC1001_5186, MetaCyc_GI28_449_MONOMER, MetaCyc_GI28_5261_MONOMER, MetaCyc_GI28_407_MONOMER, MetaCyc_GI28_406_MONOMER, MetaCyc_GI28_408_MONOMER, MetaCyc_GI28_4357_MONOMER, MetaCyc_GI28_3953_MONOMER, MetaCyc_GI28_3792_MONOMER, MetaCyc_GI28_3949_MONOMER, MetaCyc_GI28_4238_MONOMER, MetaCyc_GI28_6114_MONOMER, MetaCyc_GI28_121_MONOMER, MetaCyc_GI28_2053_MONOMER, MetaCyc_GI28_2710_MONOMER